Ralstonia solanacearum GMI1000 iRP1476 (SysBioInra/RBApy): iron metabolism
Organism: Ralstonia pseudosolanacearum GMI1000
8 reactions and 6 genes.

- Ferricytochrome_c [cytoplasm] + Iron 2 [periplasm] => Iron 3 [periplasm] + Ferrocytochrome_c [cytoplasm]. Iron_oxidase (EC 1.16.3.-), encoded by RSc2290.
- Nicotinamide adenine dinucleotide phosphate reduced + 2 Ferrichrome => 2 Iron 2 + NADP+ + 2 Ferrichrome minus Fe III + proton H in the cytoplasm. ferrichrome_reductase, encoded by RSp0257.
- Chloride + H2O + Iron 2 => proton H + Fe2OHCl in the cytoplasm. Fe2 mineralisation Dps mediated, encoded by RSc2687.
- Micacocidin + Iron 3 => Micacocidin Fe3 loaded in the extracellular. micacocidin fe3 Fe loading reaction spontaneous, encoded by s0008.
- Nicotinamide adenine dinucleotide phosphate reduced + 2 Micacocidin Fe3 loaded => 2 Micacocidin + NADP+ + 2 Iron 2 + proton H in the cytoplasm. micacocidin_reductase, encoded by RSp0257.
- Iron 3 + Aerobactin_like => Aerobactin like fe3 loaded in the extracellular. aerobactin like Fe loading reaction spontaneous, encoded by s0006.
- Nicotinamide adenine dinucleotide phosphate reduced + 2 Aerobactin like fe3 loaded => NADP+ + proton H + 2 Aerobactin_like + 2 Iron 2 in the cytoplasm. aerobactin like reductase, encoded by RSp0257.
- Ferrichrome minus Fe III + Iron 3 => Ferrichrome in the extracellular. ferrichrome Fe III loading reaction spontaneous, encoded by s0007.